One subsystem of carveme_model (segrelab/GEM-atcc27126), a genome-scale metabolic model of an organism or community that the file does not name: 4 reactions and 2 genes.
The model file names no subsystems; reactions are grouped by the subsystem or pathway that their identifiers have in BiGG, VMH, KEGG or MetaCyc, so a group may be only a fragment of its pathway.

reaction | equation | compartment | EC | gene rule | PMID
Alanine racemase | L-Alanine <=> D-Alanine | cytosol | 5.1.1.1 | - | -
L-asparaginase | L-Asparagine + H2O => L-Aspartate + Ammonium | cytosol | 3.5.1.1, 3.5.1.38, 3.5.5.4 | WP_014949344.1 | -
Asparagine synthase (glutamine-hydrolysing) | L-Aspartate + ATP + L-Glutamine + H2O => AMP + L-Asparagine + L-Glutamate + H+ + Diphosphate | cytosol | 6.3.5.4 | WP_014948790.1 | -
Aspartate transaminase | 2-Oxoglutarate + L-Aspartate <=> L-Glutamate + Oxaloacetate | cytosol | 2.6.1.1 | - | -

Genes: WP_014949344.1, WP_014948790.1

Subsystem: Alanine and Aspartate Metabolism